Membrane Lipid Metabolism in Bacillus subtilis subsp. subtilis str. 168
Subsystem of kl2_transposed_filled_constrained (YahyaFarooqi/AntiGEM), a genome-scale metabolic model of Bacillus subtilis subsp. subtilis str. 168. It holds 17 reactions and 10 genes.
The model file names no subsystems; reactions are grouped by the subsystem or pathway that their identifiers have in BiGG, VMH, KEGG or MetaCyc, so a group may be only a fragment of its pathway.

1. Acetyl-CoA C-acyltransferase (butanoyl-CoA) (r) (ACACT2r), EC 2.3.1.9, 2.3.1.16
   Acetyl-CoA + Butanoyl-CoA → 3-Oxohexanoyl-CoA + CoA  (cytosol)
   Genes: fadA

2. 3-hydroxyacyl-CoA dehydrogenase (3-oxohexanoyl-CoA) (HACD2), EC 1.1.1.35, 1.1.1.211
   3-Oxohexanoyl-CoA + H+ + NADH → (S)-3-Hydroxyhexanoyl-CoA + NAD+  (cytosol)
   Genes: fadN

3. 3-hydroxyacyl-CoA dehydratase (3-hydroxyhexanoyl-CoA) (ECOAH2), EC 4.2.1.17, 4.2.1.74
   (S)-3-Hydroxyhexanoyl-CoA → H2O + Trans-Hex-2-enoyl-CoA  (cytosol)
   Genes: fadB or ldeF

4. Acetyl-CoA C-acyltransferase (hexanoyl-CoA) (r) (ACACT3r), EC 2.3.1.9
   Acetyl-CoA + Hexanoyl-CoA (n-C6:0CoA) → 3-Oxooctanoyl-CoA + CoA  (cytosol)
   Genes: fadA

5. 3-hydroxyacyl-CoA dehydrogenase (3-oxooctanoyl-CoA) (HACD3), EC 1.1.1.35, 1.1.1.211
   3-Oxooctanoyl-CoA + H+ + NADH → (S)-3-Hydroxyoctanoyl-CoA + NAD+  (cytosol)
   Genes: fadN

6. 3-hydroxyacyl-CoA dehydratase (3-hydroxyoctanoyl-CoA) (ECOAH3), EC 4.2.1.17, 4.2.1.74
   (S)-3-Hydroxyoctanoyl-CoA → H2O + Trans-Oct-2-enoyl-CoA  (cytosol)
   Genes: ldeF or fadB

7. Acetyl-CoA C-acyltransferase (octanoyl-CoA) (r) (ACACT4r), EC 2.3.1.9, 2.3.1.16
   Acetyl-CoA + Octanoyl-CoA (n-C8:0CoA) → 3-Oxodecanoyl-CoA + CoA  (cytosol)
   Genes: fadA

8. 3-hydroxyacyl-CoA dehydrogenase (3-oxodecanoyl-CoA) (HACD4), EC 1.1.1.35, 1.1.1.211
   3-Oxodecanoyl-CoA + H+ + NADH → (S)-3-Hydroxydecanoyl-CoA + NAD+  (cytosol)
   Genes: fadN

9. 3-hydroxyacyl-CoA dehydratase (3-hydroxydecanoyl-CoA) (ECOAH4), EC 4.2.1.17, 4.2.1.74
   (S)-3-Hydroxydecanoyl-CoA → Trans-Dec-2-enoyl-CoA + H2O  (cytosol)
   Genes: ldeF or fadB

10. Acetyl-CoA C-acyltransferase (tetradecanoyl-CoA) (r) (ACACT7r), EC 2.3.1.9, 2.3.1.16, 2.3.1.155
   Acetyl-CoA + Tetradecanoyl-CoA (n-C14:0CoA) → 3-Oxohexadecanoyl-CoA + CoA  (cytosol)
   Genes: fadA

11. 3-hydroxyacyl-CoA dehydrogenase (3-oxohexadecanoyl-CoA) (HACD7), EC 1.1.1.35, 1.1.1.211
   3-Oxohexadecanoyl-CoA + H+ + NADH → (S)-3-Hydroxyhexadecanoyl-CoA + NAD+  (cytosol)
   Genes: fadN

12. 3-hydroxyacyl-CoA dehydratase (3-hydroxyhexadecanoyl-CoA) (ECOAH7), EC 4.2.1.17, 4.2.1.74
   (S)-3-Hydroxyhexadecanoyl-CoA → H2O + Trans-Hexadec-2-enoyl-CoA  (cytosol)
   Genes: ldeF or fadB

13. Acetyl-CoA C-acetyltransferase (ACACT1r), EC 2.3.1.9
   2 Acetyl-CoA → Acetoacetyl-CoA + CoA  (cytosol)
   Genes: mmgA

14. Acetyl-CoA carboxylase (ACCOAC), EC 6.4.1.2
   Acetyl-CoA + ATP + Bicarbonate → ADP + H+ + Malonyl CoA + Phosphate  (cytosol)
   Genes: accA and accD and accB and accC and birA

15. 3-hydroxyacyl-CoA dehydrogenase (3-oxododecanoyl-CoA) (HACD5), EC 1.1.1.35, 1.1.1.211
   3-Oxododecanoyl-CoA + H+ + NADH → (S)-3-Hydroxydodecanoyl-CoA + NAD+  (cytosol)
   Genes: fadN

16. 3-hydroxyacyl-CoA dehydrogenase (3-oxotetradecanoyl-CoA) (HACD6), EC 1.1.1.35, 1.1.1.211
   3-Oxotetradecanoyl-CoA + H+ + NADH → (S)-3-Hydroxytetradecanoyl-CoA + NAD+  (cytosol)
   Genes: fadN

17. 3-hydroxyacyl-CoA dehydratase (3-hydroxytetradecanoyl-CoA) (ECOAH6), EC 4.2.1.17, 4.2.1.74
   (S)-3-Hydroxytetradecanoyl-CoA → H2O + Trans-Tetradec-2-enoyl-CoA  (cytosol)
   Genes: ldeF or fadB